Pathway: Alanine, aspartate and glutamate metabolism - Achromobacter sp. JD417
KEGG pathway achj00250
Organism: Achromobacter sp. JD417 (Prokaryotes > Bacteria > Betaproteobacteria > Achromobacter)
Projected from a reference pathway through KEGG orthologs, so not all of it need apply to this organism.
Only part of this genome's gene assignments is listed here.
Class: Metabolism > Amino acid metabolism

Reactions
* 4-Aminobutanoate <=> Succinate semialdehyde. 4-Aminobutanoate + 2-Oxoglutarate <=> Succinate semialdehyde + L-Glutamate (R01648, EC 2.6.1.19). Catalysed by 4-aminobutyrate aminotransferase / (S)-3-amino-2-methylpropionate transaminase / 5-aminovalerate transaminase: gabT (LN047_23970).
* L-Glutamate <=> Ammonia + 2-Oxoglutarate. L-Glutamate + NADP+ + H2O <=> 2-Oxoglutarate + Ammonia + NADPH + H+ (R00248, EC 1.4.1.4). Catalysed by glutamate dehydrogenase (NADP+): gdhA (LN047_27130).
* L-Glutamine => Ammonia + L-Glutamate. L-Glutamine + H2O <=> L-Glutamate + Ammonia (R00256, EC 6.3.5.5). Catalysed by carbamoyl-phosphate synthase large subunit: carB (LN047_21425); carbamoyl-phosphate synthase small subunit: carA (LN047_21430).
* L-Glutamine => Carbamoyl phosphate. 2 ATP + L-Glutamine + HCO3- + H2O <=> 2 ADP + Orthophosphate + L-Glutamate + Carbamoyl phosphate (R00575, EC 6.3.5.5). Catalysed by carbamoyl-phosphate synthase large subunit: carB; carbamoyl-phosphate synthase small subunit: carA.
* L-Glutamine => D-Glucosamine 6-phosphate. L-Glutamine + D-Fructose 6-phosphate <=> L-Glutamate + D-Glucosamine 6-phosphate (R00768, EC 2.6.1.16). Catalysed by glutamine---fructose-6-phosphate transaminase (isomerizing): glmS (LN047_01145).
* L-Glutamine => 5-Phosphoribosylamine. 5-Phosphoribosylamine + Diphosphate + L-Glutamate <=> L-Glutamine + 5-Phospho-alpha-D-ribose 1-diphosphate + H2O (R01072, EC 2.4.2.14). Catalysed by amidophosphoribosyltransferase: purF (LN047_11385).
* (S)-1-Pyrroline-5-carboxylate <=> L-Glutamate. (S)-1-Pyrroline-5-carboxylate + NAD+ + 2 H2O <=> L-Glutamate + NADH + H+ (R00707, EC 1.2.1.88). Catalysed by RHH-type transcriptional regulator, proline utilization regulon repressor / proline dehydrogenase / delta 1-pyrroline-5-carboxylate dehydrogenase: putA (LN047_16785).
* (S)-1-Pyrroline-5-carboxylate <=> L-Glutamate. (S)-1-Pyrroline-5-carboxylate + NADP+ + 2 H2O <=> L-Glutamate + NADPH + H+ (R00708, EC 1.2.1.88). Catalysed by RHH-type transcriptional regulator, proline utilization regulon repressor / proline dehydrogenase / delta 1-pyrroline-5-carboxylate dehydrogenase: putA.
* L-Alanine => Pyruvate. L-Alanine + Glyoxylate <=> Pyruvate + Glycine (R00369, EC 2.6.1.44). Catalysed by alanine-glyoxylate transaminase / serine-glyoxylate transaminase / serine-pyruvate transaminase: LN047_10585, LN047_12120.
* L-Aspartate <=> Oxaloacetate. L-Aspartate + 2-Oxoglutarate <=> Oxaloacetate + L-Glutamate (R00355, EC 2.6.1.1). Catalysed by aspartate aminotransferase: LN047_12230, LN047_25620.
* L-Asparagine => L-Aspartate. L-Asparagine + H2O <=> L-Aspartate + Ammonia (R00485, EC 3.5.1.1). Catalysed by L-asparaginase: LN047_28425.
* L-Aspartate <=> L-Asparagine. ATP + L-Aspartate + L-Glutamine + H2O <=> AMP + Diphosphate + L-Asparagine + L-Glutamate (R00578, EC 6.3.5.4). Catalysed by asparagine synthase (glutamine-hydrolysing): asnB (LN047_24470).
* L-Aspartate => N6-(1,2-Dicarboxyethyl)-AMP. GTP + IMP + L-Aspartate <=> GDP + Orthophosphate + N6-(1,2-Dicarboxyethyl)-AMP (R01135, EC 6.3.4.4). Catalysed by adenylosuccinate synthase: LN047_09045.
* N6-(1,2-Dicarboxyethyl)-AMP => Fumarate. N6-(1,2-Dicarboxyethyl)-AMP <=> Fumarate + AMP (R01083, EC 4.3.2.2). Catalysed by adenylosuccinate lyase: purB (LN047_08145).
* L-Aspartate => N-(L-Arginino)succinate. ATP + L-Citrulline + L-Aspartate <=> AMP + Diphosphate + N-(L-Arginino)succinate (R01954, EC 6.3.4.5). Catalysed by argininosuccinate synthase: argG (LN047_08345).
